AGORA2 Klebsiella pneumoniae subsp pneumoniae HS11286: CoA synthesis
Organism: Klebsiella pneumoniae subsp pneumoniae HS11286
13 reactions and 13 genes.
Reactions are grouped by the subsystem they have in other AGORA2 strains.

1. ATP:Pantothenate 4-Phosphotransferase, EC 2.7.1.33
   ATP + pantetheine ⇌ ADP + H+ + Pantetheine 4-phosphate  (cytoplasm)
   Genes: KPHS_01930 or KPHS_01930 [YP_005224493.1]

2. Phosphopantetheine Adenylyltransferase (Ec 2.7.7.3)
   ATP + H+ + Pantetheine 4-phosphate → Dephospho-CoA + Diphosphate  (cytoplasm)
   Genes: KPHS_51370 [YP_005229437.1] or KPHS_51370

3. Dephospho Coenzyme A Kinase, EC 2.7.1.24
   ATP + Dephospho-CoA → ADP + CoA + H+  (cytoplasm)
   Genes: KPHS_08240 [YP_005225124.1] or KPHS_08240

4. 2 dehydropantoate formaldehyde lyase 3 methyl 2 oxobutanoate forming
   2-Dehydropantoate ⇌ 3-methyl-2-oxobutanoate + formaldehyde  (cytoplasm)
   Genes: KPHS_02260

5. 3-methyl-2-oxobutanoate hydroxymethyltransferase, EC 2.1.2.11
   3-methyl-2-oxobutanoate + H2O + 5,10-Methylenetetrahydrofolate → 2-Dehydropantoate + 5,6,7,8-Tetrahydrofolate  (cytoplasm)
   Genes: KPHS_08680 or KPHS_08680 [YP_005225168.1] or KPHS_02260

6. 2 dehydropantoate 2 reductase, EC 1.1.1.169
   2-Dehydropantoate + H+ + NADPH ⇌ NADP+ + (R)-Pantoate  (cytoplasm)
   Genes: KPHS_01200 [YP_005224420.1] or KPHS_01200 or KPHS_23650 or KPHS_11180 [YP_005225418.1] or KPHS_23650 [YP_005226665.1] or KPHS_11180 or KPHS_23650 [YP_005226665.1] or KPHS_11180 or KPHS_23650 or KPHS_11180 [YP_005225418.1]

7. pantothenate synthase, EC 6.3.2.1
   beta-alanine + ATP + (R)-Pantoate → AMP + H+ + (R)-Pantothenate + Diphosphate  (cytoplasm)
   Genes: KPHS_08670 or KPHS_08670 [YP_005225167.1]

8. Pantothenate Kinase, EC 2.7.1.33
   ATP + (R)-Pantothenate → D-4-Phosphopantothenate + ADP + H+  (cytoplasm)
   Genes: KPHS_01930 [YP_005224493.1] or KPHS_01930 or KPHS_01930 or KPHS_01930 [YP_005224493.1]

9. Phosphopantothenate-Cysteine Ligase, EC 6.3.2.-, 6.3.2.5
   D-4-Phosphopantothenate + ATP + L-cysteine → N-((R)-4-Phosphopantothenoyl)-L-cysteine + AMP + H+ + Diphosphate  (cytoplasm)
   Genes: KPHS_51420

10. Phosphopantothenoylcysteine Decarboxylase, EC 4.1.1.36
   N-((R)-4-Phosphopantothenoyl)-L-cysteine + H+ → CO2 + Pantetheine 4-phosphate  (cytoplasm)
   Genes: KPHS_51420 and KPHS_51420

11. (R)-4-Phosphopantothenate:L-Cysteine Ligase Ec:6.3.2.5
   D-4-Phosphopantothenate + CTP + L-cysteine → N-((R)-4-Phosphopantothenoyl)-L-cysteine + CMP + H+ + Diphosphate  (cytoplasm)
   Genes: KPHS_51420

12. acyl-carrier protein synthase, EC 2.7.8.7
   apoprotein + CoA → acyl carrier protein + H+ + adenosine 3,5-bismonophosphate(4-)  (cytoplasm)
   Genes: KPHS_39590

13. [acyl-carrier-protein] phosphodiesterase, EC 3.1.4.14
   acyl carrier protein + H2O → apoprotein + H+ + Pantetheine 4-phosphate  (cytoplasm)
   Genes: KPHS_40650 [YP_005228365.1] or KPHS_10940